One subsystem of 434924.5 (emmamglass/Bacterial_Pathogens_GENRE_Database), a genome-scale metabolic model of Coxiella burnetii CbuK_Q154: 5 reactions and 4 genes.
The model file names no subsystems; reactions are grouped by the subsystem or pathway that their identifiers have in BiGG, VMH, KEGG or MetaCyc, so a group may be only a fragment of its pathway.
Identifiers like cbd:CBUD_1231 are KEGG genes, often of other species, which seem to stand in for this genome's matching genes.

- Inositol 1-phosphate + H2O -> L-Inositol + Phosphate in the cytosol. 1D-myo-Inositol 1-phosphate phosphohydrolase (EC 3.1.3.25), encoded by cbd:CBUD_1231.
- L-Inositol + CDP-diacylglycerol <-> 1-Phosphatidyl-myo-inositol + CMP + H+ in the cytosol. CDPdiacylglycerol:myo-inositol 3-phosphatidyltransferase (EC 2.7.8.11), no gene assigned.
- Inositol 4-phosphate + H2O -> Phosphate + L-Inositol in the cytosol. 1D-myo-Inositol 4-phosphate phosphohydrolase (EC 3.1.3.25), encoded by cbd:CBUD_1231.
- (+)-chiro-inositol + NAD <-> (2R,3R,4S,5S,6R)-2,3,4,5,6-pentahydroxycyclohexanone + NADH + H+ in the cytosol. D-Chiro-Inositol:Nad+ Oxidoreductase (EC 1.1.1.18, 1.1.1.369), encoded by lmal:LM596_10890 or gog:C1280_01150.
- scyllo-Inositol + NADP <-> NADPH + H+ + 2-Inosose in the cytosol. scyllo-inositol:NADP+ oxidoreductase (EC 1.1.1.-, 1.1.1.371), encoded by cbc:CbuK_1576.

Subsystem: Inositol phosphate metabolism